One subsystem of Lactobacillus rhamnosus strain 526_LRHA (Tjmoutinho/Lactobacillus), a genome-scale metabolic model of Lacticaseibacillus rhamnosus: 21 reactions and 24 genes.
The model file names no subsystems; reactions are grouped by the subsystem or pathway that their identifiers have in BiGG, VMH, KEGG or MetaCyc, so a group may be only a fragment of its pathway.

1. ATP:L-aspartate 4-phosphotransferase, EC 2.7.2.4
   ATP + L-Aspartate <-> ADP + 4-Phospho-L-aspartate  (cytosol)
   Genes: 47715__SBML_DOThSBML_DOT__peg_._109 or 47715__SBML_DOThSBML_DOT__peg_._276

2. L-Aspartate-4-semialdehyde:NADP+ oxidoreductase (phosphorylating), EC 1.2.1.11
   NADPH + H+ + 4-Phospho-L-aspartate -> NADP + Phosphate + L-Aspartate4-semialdehyde  (cytosol)
   Genes: 47715__SBML_DOThSBML_DOT__peg_._278 or 47715__SBML_DOThSBML_DOT__peg_._278

3. L-Homoserine:NAD+ oxidoreductase, EC 1.1.1.3
   NAD + L-Homoserine <-> NADH + H+ + L-Aspartate4-semialdehyde  (cytosol)
   Genes: 47715__SBML_DOThSBML_DOT__peg_._110 or 47715__SBML_DOThSBML_DOT__peg_._110

4. L-Homoserine:NADP+ oxidoreductase, EC 1.1.1.3
   NADP + L-Homoserine <-> NADPH + H+ + L-Aspartate4-semialdehyde  (cytosol)
   Genes: 47715__SBML_DOThSBML_DOT__peg_._110 or 47715__SBML_DOThSBML_DOT__peg_._110

5. ATP:(R)-glycerate 3-phosphotransferase, EC 2.7.1.31
   ATP + Glycerate <-> ADP + H+ + 3-Phosphoglycerate  (cytosol)
   Genes: 47715__SBML_DOThSBML_DOT__peg_._1922

6. 3-Phospho-D-glycerate:NAD+ 2-oxidoreductase, EC 1.1.1.95
   NAD + 3-Phosphoglycerate <-> NADH + H+ + 3-Phosphonooxypyruvate  (cytosol)
   Genes: 47715__SBML_DOThSBML_DOT__peg_._1312 or 47715__SBML_DOThSBML_DOT__peg_._2941 or 47715__SBML_DOThSBML_DOT__peg_._398

7. D-Glycerate:NADP+ 2-oxidoreductase, EC 1.1.1.79, 1.1.1.81
   NADP + Glycerate <-> NADPH + H+ + Hydroxypyruvate  (cytosol)
   Genes: 47715__SBML_DOThSBML_DOT__peg_._1712 or 47715__SBML_DOThSBML_DOT__peg_._1712

8. D-Glycerate:NAD+ 2-oxidoreductase, EC 1.1.1.26, 1.1.1.29, 1.1.1.81
   NAD + Glycerate <-> NADH + H+ + Hydroxypyruvate  (cytosol)
   Genes: 47715__SBML_DOThSBML_DOT__peg_._1712 or 47715__SBML_DOThSBML_DOT__peg_._1712 or 47715__SBML_DOThSBML_DOT__peg_._1712

9. ATP:L-homoserine O-phosphotransferase, EC 2.7.1.39
   ATP + L-Homoserine <-> ADP + H+ + O-Phospho-L-homoserine  (cytosol)
   Genes: 47715__SBML_DOThSBML_DOT__peg_._112

10. O-phospho-L-homoserine phosphate-lyase (adding water;L-threonine-forming), EC 4.2.3.1, 4.2.99.2
   H2O + O-Phospho-L-homoserine -> Phosphate + L-Threonine  (cytosol)
   Genes: 47715__SBML_DOThSBML_DOT__peg_._111

11. rxn12191, EC 1.1.1.-, 1.1.1.1
   NADP + Choline <-> NADPH + H+ + Betaine aldehyde  (cytosol)
   Genes: 47715__SBML_DOThSBML_DOT__peg_._26 or 47715__SBML_DOThSBML_DOT__peg_._476

12. choline dehydrogenase, EC 1.1.1.1
   NAD + Choline <-> NADH + H+ + Betaine aldehyde  (cytosol)
   Genes: 47715__SBML_DOThSBML_DOT__peg_._26 or 47715__SBML_DOThSBML_DOT__peg_._476

13. L-cystathionine cysteine-lyase (deaminating; 2-oxobutanoate-forming), EC 4.4.1.1
   H2O + Cystathionine -> NH3 + L-Cysteine + 2-Oxobutyrate  (cytosol)
   Genes: 47715__SBML_DOThSBML_DOT__peg_._1903 or 47715__SBML_DOThSBML_DOT__peg_._861

14. L-serine hydro-lyase (adding hydrogen sulfide, L-cysteine-forming), EC 4.2.1.22
   L-Serine + H+ + H2S <-> H2O + L-Cysteine  (cytosol)
   Genes: 47715__SBML_DOThSBML_DOT__peg_._862

15. S-Adenosyl-L-methionine:glycine N-methyltransferase, EC 2.1.1.156, 2.1.1.162, 2.1.1.20
   S-Adenosyl-homocysteine + H+ + Sarcosine -> S-Adenosyl-L-methionine + Glycine  (cytosol)

16. 5,10-Methylenetetrahydrofolate:glycine hydroxymethyltransferase, EC 2.1.2.1
   H2O + Glycine + 5-10-Methylenetetrahydrofolate <-> L-Serine + Tetrahydrofolate  (cytosol)
   Genes: 47715__SBML_DOThSBML_DOT__peg_._1024

17. L-serine ammonia-lyase, EC 4.2.1.13, 4.3.1.17, 4.3.1.19
   L-Serine -> NH3 + Pyruvate  (cytosol)
   Genes: 47715__SBML_DOThSBML_DOT__peg_._2502 and 47715__SBML_DOThSBML_DOT__peg_._2503

18. L-serine hydro-lyase [adding 1-C-(indol-3-yl)glycerol 3-phosphate; L-tryptophan and glyceraldehyde-3-phosphate-forming], EC 4.2.1.20
   L-Serine + Indoleglycerol phosphate -> H2O + L-Tryptophan + Glyceraldehyde3-phosphate  (cytosol)
   Genes: 47715__SBML_DOThSBML_DOT__peg_._255 and 47715__SBML_DOThSBML_DOT__peg_._256

19. S-aminomethyldihydrolipoylprotein:(6S)-tetrahydrofolate aminomethyltransferase (ammonia-forming), EC 2.1.2.10
   Tetrahydrofolate + S-Aminomethyldihydrolipoylprotein -> NH3 + 5-10-Methylenetetrahydrofolate + Dihydrolipolprotein  (cytosol)
   Genes: 47715__SBML_DOThSBML_DOT__peg_._18 or 47715__SBML_DOThSBML_DOT__peg_._2126

20. dihydrolipoylprotein:NAD+ oxidoreductase, EC 1.8.1.4
   NAD + Dihydrolipolprotein <-> NADH + H+ + Lipoylprotein  (cytosol)
   Genes: 47715__SBML_DOThSBML_DOT__peg_._18 or 47715__SBML_DOThSBML_DOT__peg_._18

21. L-Arginine:glycine amidinotransferase, EC 2.1.4.1
   Glycine + L-Arginine <-> Ornithine + Glycocyamine  (cytosol)
   Genes: 47715__SBML_DOThSBML_DOT__peg_._2746

Genes: 47715__SBML_DOThSBML_DOT__peg_._2502, 47715__SBML_DOThSBML_DOT__peg_._2503, 47715__SBML_DOThSBML_DOT__peg_._18, 47715__SBML_DOThSBML_DOT__peg_._109, 47715__SBML_DOThSBML_DOT__peg_._276, 47715__SBML_DOThSBML_DOT__peg_._1922, 47715__SBML_DOThSBML_DOT__peg_._1024, 47715__SBML_DOThSBML_DOT__peg_._110, 47715__SBML_DOThSBML_DOT__peg_._278, 47715__SBML_DOThSBML_DOT__peg_._1712, 47715__SBML_DOThSBML_DOT__peg_._112, 47715__SBML_DOThSBML_DOT__peg_._2746, 47715__SBML_DOThSBML_DOT__peg_._26, 47715__SBML_DOThSBML_DOT__peg_._476, 47715__SBML_DOThSBML_DOT__peg_._111, 47715__SBML_DOThSBML_DOT__peg_._862, 47715__SBML_DOThSBML_DOT__peg_._1312, 47715__SBML_DOThSBML_DOT__peg_._2941, 47715__SBML_DOThSBML_DOT__peg_._398, 47715__SBML_DOThSBML_DOT__peg_._2126, 47715__SBML_DOThSBML_DOT__peg_._1903, 47715__SBML_DOThSBML_DOT__peg_._861, 47715__SBML_DOThSBML_DOT__peg_._255, 47715__SBML_DOThSBML_DOT__peg_._256

Subsystem: Glycine, serine and threonine metabolism